Nucleotide Metabolism in an organism or community that the file does not name
Subsystem of SRR9274987.asm1 (Gibbons-Lab/2021_microbiome_course_data), a genome-scale metabolic model of an organism or community that the file does not name. It holds 14 reactions and 15 genes.
The model file names no subsystems; reactions are grouped by the subsystem or pathway that their identifiers have in BiGG, VMH, KEGG or MetaCyc, so a group may be only a fragment of its pathway.

- AMP + Inorganic triphosphate <=> ADP + Diphosphate in the cytosol. Adenylate kinase (Inorganic triphosphate) (EC 2.7.4.3), encoded by k141_71_28.
- AMP + Inorganic triphosphate <=> ADP + Diphosphate in the cytosol. Adenylate kinase (Inorganic triphosphate), encoded by k141_71_28.
- ADPribose + H2O => AMP + Alpha-D-Ribose 5-phosphate + 2 H+ in the cytosol. ADPribose diphosphatase, encoded by k141_44_37.
- 5-amino-1-(5-phospho-D-ribosyl)imidazole + ATP + Bicarbonate => 5-amino-1-(5-phospho-D-ribosyl)imidazole-4-carboxylate + ADP + H+ + Phosphate in the cytosol. NCAIR synthetase and NCAIR mutase, encoded by k141_74_46 and k141_74_47.
- L-Aspartate + Carbamoyl phosphate => N-Carbamoyl-L-aspartate + H+ + Phosphate in the cytosol. Aspartate carbamoyltransferase, encoded by k141_4_10.
- ATP + Pyridoxamine => ADP + Pyridoxamine 5'-phosphate + H+ in the cytosol. ATP pyridoxal 5'-phosphotransferase, encoded by k141_17_70.
- ATP + Ammonium + UTP => ADP + CTP + 2 H+ + Phosphate in the cytosol. CTP synthase  NH3 (EC 6.3.4.2), encoded by k141_65_23.
- Cytidine + DGTP <=> CMP + DGDP + H+ in the cytosol. Cytidylate kinase (dCMP,dGTP), no gene assigned.
- (S)-Dihydroorotate + NAD+ => H+ + NADH + Orotate in the cytosol. Dihydoorotic acid dehydrogenase NAD, encoded by k141_4_14 and k141_4_15.
- ATP + Deoxyribose => 2-Deoxy-D-ribose 5-phosphate + ADP + H+ in the cytosol. Deoxyribokinase, encoded by k141_23_24.
- ATP + L-Glutamate + TRNA (Glu) => AMP + L-Glutamyl-tRNA(Glu) + Diphosphate in the cytosol. Glutamyl-tRNA synthetase, encoded by k141_38_2.
- 5-Methylcytosine + H2O + H+ => Ammonium + Thymine in the cytosol. 5-Methylcytosine aminohydrolase (EC 3.5.4.1), encoded by k141_45_60 or k141_59_40.
- DTTP + NAD+ <=> DTDP + NADP+ + H+ in the cytosol. NAD kinase dTTP, encoded by k141_20_45.
- Cytidine + ITP => CMP + IDP + H+ in the cytosol. ITP cytidine 5'-phosphotransferase, encoded by k141_70_3.

Genes: k141_71_28, k141_44_37, k141_74_46, k141_74_47, k141_4_10, k141_17_70, k141_65_23, k141_4_14, k141_4_15, k141_23_24, k141_38_2, k141_45_60, k141_59_40, k141_20_45, k141_70_3